KBase model GCF_000270305.1: Porphyrin and chlorophyll metabolism
Organism: Clostridium sp. SY8519
32 reactions and 19 genes.
The model file names no subsystems; reactions are grouped by the subsystem or pathway that their identifiers have in BiGG, VMH, KEGG or MetaCyc, so a group may be only a fragment of its pathway.

1. S-Adenosyl-L-methionine:precorrin-4 C20-methyltransferase, EC 2.1.1.130
   S-Adenosyl-L-methionine + Precorrin 2 ⇌ S-Adenosyl-homocysteine + H+ + Precorrin 3A  (cytosol)
   Genes: CXIVA_RS07890

2. cobalt-precorrin-4 methyltransferase, EC 2.1.1.133
   S-Adenosyl-L-methionine + Cobalt-precorrin 4 ⇌ S-Adenosyl-homocysteine + H+ + Cobalt-precorrin 5  (cytosol)
   Genes: CXIVA_RS06225

3. S-adenosyl-L-methionine:precorrin-4 C11 methyltransferase, EC 2.1.1.133
   S-Adenosyl-L-methionine + Precorrin 4 ⇌ S-Adenosyl-homocysteine + H+ + Precorrin 5  (cytosol)
   Genes: CXIVA_RS06225

4. S-Adenosyl-L-methionine:precorrin-3B C17-methyltransferase, EC 2.1.1.131
   S-Adenosyl-L-methionine + Precorrin 3B ⇌ S-Adenosyl-homocysteine + 2 H+ + Precorrin 4  (cytosol)
   Genes: CXIVA_RS06235

5. precorrin-3B C17-methyltransferase, EC 2.1.1.131
   S-Adenosyl-L-methionine + Cobalt-precorrin 3 ⇌ S-Adenosyl-homocysteine + Cobalt-precorrin 4  (cytosol)
   Genes: CXIVA_RS06235

6. ATP:cob(I)yrinic acid-a,c-diamide Cobeta-adenosyltransferase, EC 2.5.1.17
   ATP + H+ + Cob(I)yrinate diamide ⇌ Triphosphate + Adenosyl cobyrinate diamide  (cytosol)
   Genes: CXIVA_RS03315

7. ATP:cobinamide Cobeta-adenosyltransferase, EC 2.5.1.17
   ATP + H+ + Cobinamide ⇌ Triphosphate + Adenosyl cobinamide  (cytosol)
   Genes: CXIVA_RS03315

8. Adenosyl cobinamide kinase, EC 2.7.1.156
   ATP + Adenosyl cobinamide ⇌ ADP + H+ + Adenosyl cobinamide phosphate  (cytosol)
   Genes: CXIVA_RS08800

9. adenosylcobyric acid:(R)-1-aminopropan-2-yl phosphate ligase, EC 6.3.1.10
   ATP + (R)-1-Aminopropan-2-yl phosphate + Adenosylcobyric acid ⇌ ADP + Phosphate + H+ + Adenosyl cobinamide phosphate  (cytosol)
   Genes: CXIVA_RS06255

10. Adenosyl cobinamide phosphate guanyltransferase, EC 2.7.7.62
   GTP + Adenosyl cobinamide phosphate ⇌ PPi + H+ + Adenosylcobinamide-GDP  (cytosol)
   Genes: CXIVA_RS08800

11. Adenosylcobalamin 5'-phosphate synthase, EC 2.7.8.26
   alpha-Ribazole + Adenosylcobinamide-GDP ⇌ H+ + GMP + Calomide  (cytosol)
   Genes: CXIVA_RS08805

12. rxn04413, EC 2.7.1.156
   GTP + Adenosyl cobinamide ⇌ GDP + H+ + Adenosyl cobinamide phosphate  (cytosol)
   Genes: CXIVA_RS08800

13. adenosylcobyric acid:(R)-1-aminopropan-2-ol ligase (ADP-forming), EC 6.3.1.10
   ATP + 1-Aminopropan-2-ol + Adenosylcobyric acid ⇌ ADP + Phosphate + H+ + Adenosyl cobinamide  (cytosol)
   Genes: CXIVA_RS06255

14. adenosylcobyric acid synthase (glutamine-hydrolysing), EC 6.3.5.10
   4 H2O + 4 ATP + 4 L-Glutamine + Adenosyl cobyrinate diamide ⇌ 4 ADP + 4 Phosphate + 4 L-Glutamate + 4 H+ + Adenosylcobyric acid  (cytosol)
   Genes: CXIVA_RS06270

15. L-Glutamate:tRNA(Glu) ligase (AMP-forming), EC 6.1.1.17, 6.1.1.24
   ATP + L-Glutamate + tRNA-Glu → PPi + AMP + H+ + L-Glutamyl-tRNA-Glu  (cytosol)
   Genes: CXIVA_RS06815

16. L-glutamate-semialdehyde: NADP+ oxidoreductase(L-glutamyl-tRNA(Glu)-forming), EC 1.2.1.70
   NADPH + H+ + L-Glutamyl-tRNA-Glu ⇌ NADP + L-Glutamate1-semialdehyde + tRNA-Glu  (cytosol)
   Genes: CXIVA_RS07655

17. (S)-4-Amino-5-oxopentanoate 4,5-aminomutase, EC 5.4.3.8
   5-Aminolevulinate ⇌ L-Glutamate1-semialdehyde  (cytosol)
   Genes: CXIVA_RS07675

18. 5-aminolevulinate hydro-lyase (adding 5-aminolevulinate and cyclizing; porphobilinogen-forming), EC 4.2.1.24
   2 5-Aminolevulinate → 2 H2O + H+ + Porphobilinogen  (cytosol)
   Genes: CXIVA_RS07670

19. porphobilinogen:(4-[2-carboxyethyl]-3-[carboxymethyl]pyrrol-2-yl)methyltransferase (hydrolysing), EC 2.5.1.61, 4.3.1.8
   H2O + 4 Porphobilinogen → 4 NH3 + Hydroxymethylbilane  (cytosol)

20. Hydroxymethylbilane hydro-lyase(cyclizing), EC 4.2.1.75
   Hydroxymethylbilane → H2O + UroporphyrinogenIII  (cytosol)

21. Uroporphyrinogen-III carboxy-lyase, EC 4.1.1.37
   4 H+ + UroporphyrinogenIII → 4 CO2 + CoproporphyrinogenIII  (cytosol)

22. Coproporphyrinogen:oxygen oxidoreductase(decarboxylating), EC 1.3.3.3
   O2 + 2 H+ + CoproporphyrinogenIII ⇌ 2 H2O + 2 CO2 + ProtoporphyrinogenIX  (cytosol)
   Genes: CXIVA_RS10890

23. Protoporphyrinogen-IX:oxygen oxidoreductase, EC 1.3.3.4
   3 O2 + 2 ProtoporphyrinogenIX → 6 H2O + 2 Protoporphyrin  (cytosol)

24. protoheme ferro-lyase (protoporphyrin-forming), EC 4.99.1.1
   Protoporphyrin + Fe2+ → Heme + 2 H+  (cytosol)

25. L-threonine-O-3-phosphate carboxy-lyase, EC 4.1.1.81
   H+ + L-Threonine phosphate → CO2 + (R)-1-Aminopropan-2-yl phosphate  (cytosol)
   Genes: CXIVA_RS06265

26. precorrin-8X methylmutase, EC 5.4.1.2, 5.4.99.60
   2 H+ + Cobalt-precorrin 8 ⇌ Cobyrinate  (cytosol)
   Genes: CXIVA_RS06260

27. Nicotinate-nucleotide:dimethylbenzimidazole phospho-D-ribosyltransferase, EC 2.4.2.21
   Nicotinate ribonucleotide + Dimethylbenzimidazole ⇌ H+ + Niacin + alpha-Ribazole 5'-phosphate  (cytosol)
   Genes: CXIVA_RS06295

28. alpha-ribazole 5-phosphate phosphatase, EC 3.1.3.73
   H2O + alpha-Ribazole 5'-phosphate → Phosphate + alpha-Ribazole  (cytosol)
   Genes: CXIVA_RS07125

29. Precorrin 8X 11,12-methylmutase, EC 5.4.1.2, 5.4.99.61
   3 H+ + Precorrin 8 ⇌ Hydrogenobyrinate  (cytosol)
   Genes: CXIVA_RS06260

30. S-Adenosyl-L-methionine:uroporphyrin-III C-methyltransferase, EC 1.3.1.76
   NAD + Precorrin 2 → NADH + 2 H+ + Sirohydrochlorin  (cytosol)

31. sirohydrochlorin cobalt-lyase, EC 4.99.1.3
   Co2+ + Sirohydrochlorin ⇌ 2 H+ + Cobalt-precorrin 2  (cytosol)
   Genes: CXIVA_RS04195 and CXIVA_RS04190

32. S-Adenosyl-L-methionine:uroporphyrin-III C-methyltransferase, EC 4.99.1.4
   Sirohydrochlorin + Fe2+ → 2 H+ + Siroheme  (cytosol)